Toluene degradation in Veillonella atypica
Subsystem of 39777.9 (emmamglass/PATHGENN), a genome-scale metabolic model of Veillonella atypica. It holds 3 reactions and 1 gene.
The model file names no subsystems; reactions are grouped by the subsystem or pathway that their identifiers have in BiGG, VMH, KEGG or MetaCyc, so a group may be only a fragment of its pathway.
Gene identifiers with a prefix, such as llu:AKJ09_01258, appear to be sequence matches in KEGG and can belong to other species.

1. Dienelactone Hydrolase, EC 3.1.1.45
   2-Chloro-5-methyl-cis-dienelactone + H2O <=> 2-Chloro-5-methylmaleylacetate + H+  (cytosol)
   Genes: llu:AKJ09_01258

2. Dienelactone Hydrolase, EC 3.1.1.45
   3-Chloro-2-methylmaleylacetate + H+ => 3-Chloro-2-methyldienelactone + H2O  (cytosol)
   Genes: llu:AKJ09_01258

3. 4-Hydroxybenzaldehyde:NADP+ oxidoreductase, EC 1.2.1.7
   p-Hydroxybenzaldehyde + H2O + NADP => NADPH + 2 H+ + 4-Hydroxybenzoate  (cytosol)